Cardiolipin Biosynthesis CL(18:0/18:3(9Z,12Z,15Z)/20:1(11Z)/22:1(13Z)) (SMP0081475, PW082491)

Organism: Arabidopsis thaliana
Category: Metabolic

Reactions:
1. NADH + Dihydroxyacetone phosphate + Hydrogen Ion => NAD + Glycerol 3-phosphate; enzyme: Glycerol-3-phosphate dehydrogenase [NAD(+)], chloroplastic (DHAPRD)
2. Stearoyl-CoA + Glycerol 3-phosphate => Coenzyme A + LPA(18:0/0:0); enzyme: glycerol-3-phosphate acyltransferase 1 (GPAT1)
3. LPA(18:0/0:0) + alpha-Linolenoyl-CoA => PA(18:0/18:3(9Z,12Z,15Z)) + Coenzyme A; enzyme: 1-acyl-sn-glycerol-3-phosphate acyltransferase 3 (LPAT3)
4. Transport: PA(18:0/18:3(9Z,12Z,15Z)) [Mitochondrial Outer Membrane] => PA(18:0/18:3(9Z,12Z,15Z)) [Mitochondrial Inner Membrane]
5. PA(18:0/18:3(9Z,12Z,15Z)) + Cytidine triphosphate => CDP-DG(18:0/18:3(9Z,12Z,15Z)) + Pyrophosphate; enzyme: Phosphatidate cytidylyltransferase 1 (CDS1); EC 2.7.7.41
6. CDP-DG(18:0/18:3(9Z,12Z,15Z)) + Glycerol 3-phosphate => Cytidine monophosphate + PGP(18:0/18:3(9Z,12Z,15Z)); enzyme: CDP-diacylglycerol--glycerol-3-phosphate 3-phosphatidyltransferase 1, chloroplastic (PGP1); EC 2.7.8.5
7. Water + PGP(18:0/18:3(9Z,12Z,15Z)) => Phosphate + PG(18:0/18:3(9Z,12Z,15Z)); enzyme: Putative dual specificity protein phosphatase DSP8 (AT2G35680)
8. CDP-DG(20:1(11Z)/22:1(13Z)) + PG(18:0/18:3(9Z,12Z,15Z)) => Cytidine monophosphate + CL(18:0/18:3(9Z,12Z,15Z)/20:1(11Z)/22:1(13Z)); enzyme: Cardiolipin synthase (CMP-forming), mitochondrial (CLS)

Linked pathways:
Glycolysis via Dihydroxyacetone phosphate

Proteins:
Cardiolipin synthase (CMP-forming), mitochondrial (CLS, Q93YW7); Phosphatidate cytidylyltransferase 1 (CDS1, O04928); 1-acyl-sn-glycerol-3-phosphate acyltransferase 3 (LPAT3, Q9SYC8); Putative dual specificity protein phosphatase DSP8 (AT2G35680, Q9ZQP1); glycerol-3-phosphate acyltransferase 1 (GPAT1, Q9SHJ5); CDP-diacylglycerol--glycerol-3-phosphate 3-phosphatidyltransferase 1, chloroplastic (PGP1, O80952); Glycerol-3-phosphate dehydrogenase [NAD(+)] 1, chloroplastic (DHAPRD, Q9SCX9)

Metabolites:
CDP-DG(18:0/18:3(9Z,12Z,15Z)); CDP-DG(20:1(11Z)/22:1(13Z)); CL(18:0/18:3(9Z,12Z,15Z)/20:1(11Z)/22:1(13Z)); Coenzyme A; Cytidine monophosphate; Cytidine triphosphate; Dihydroxyacetone phosphate; Glycerol 3-phosphate; Hydrogen Ion; LPA(18:0/0:0); NAD; NADH; PA(18:0/18:3(9Z,12Z,15Z)); PG(18:0/18:3(9Z,12Z,15Z)); PGP(18:0/18:3(9Z,12Z,15Z)); Phosphate; Pyrophosphate; Stearoyl-CoA; Water; alpha-Linolenoyl-CoA

Summary:
Cardiolipin (CL) is an important component of the inner mitochondrial membrane, and it is essential for the optimal function of numerous enzymes that are involved in mitochondrial energy metabolism (Wikipedia). Cardiolipin biosynthesis occurs mainly in the mitochondria. All membrane-localized enzymes are coloured dark green in the image. First, dihydroxyacetone phosphate (or glycerone phosphate) from glycolysis is used by the chloroplastic enzyme glycerol-3-phosphate dehydrogenase [NAD(+)] to synthesize sn-glycerol 3-phosphate. Second, the mitochondrial enzyme glycerol-3-phosphate acyltransferase esterifies an acyl-group to the sn-1 position of sn-glycerol 3-phosphate to form 1-acyl-sn-glycerol 3-phosphate (lysophosphatidic acid or LPA). Third, the enzyme 1-acyl-sn-glycerol-3-phosphate acyltransferase converts LPA into phosphatidic acid (PA or 1,2-diacyl-sn-glycerol 3-phosphate) by esterifying an acyl-group to the sn-2 position of the glycerol backbone. PA is then transferred to the inner mitochondrial membrane to continue cardiolipin synthesis. Fourth, magnesium-dependent phosphatidate cytidylyltransferase catalyzes the conversion of PA into CDP-diacylglycerol. Fifth, CDP-diacylglycerol--glycerol-3-phosphate 3-phosphatidyltransferase synthesizes phosphatidylglycerophosphate (PGP). Sixth, phosphatidylglycerophosphatase and protein-tyrosine phosphatase dephosphorylates PGP to form phosphatidylglycerol (PG). Last, cardiolipin synthase catalyzes the synthesis of cardiolipin by transferring a phosphatidyl group from a second CDP-diacylglycerol to PG. It requires a divalent metal cation cofactor.